Phosphatidylethanolamine Biosynthesis PE(22:0/16:1(9Z)) (SMP0150729, PW152398)

Organism: Bos taurus
Category: Metabolite Pathway / Metabolic
Propagated by homology from SMP0015639

Description:
Phosphatidylethanolamines (PE) are a class of phospholipids that incorporate a phosphoric acid headgroup into a diacylglycerol backbone. They are the second most abundant phospholipid in eukaryotic cell membranes, and contrary to phosphatidylcholine, it is concentrated with phosphatidylserine in the cell membrane's inner leaflet. In Homo sapiens, there exist two phosphatidylethanolamine biosynthesis pathways. In the visualization, all enzymes that are dark green in colour are membrane-localized. The first pathway synthesizes phosphatidylethanolamine from ethanolamine via the Kennedy pathway. First, the cytosol-localized enzyme choline/ethanolamine kinase catalyzes the conversion of choline into phosphocholine. Second, choline-phosphate cytidylyltransferase, localized to the endoplasmic reticulum membrane, catalyzes the conversion of phosphocholine to CDP-choline. Last, choline/ethanolaminephosphotransferase catalyzes phosphatidylcholine biosynthesis from CDP-choline. It requires either magnesium or manganese ions as cofactors. Phosphatidylethanolamine is also synthesized from phosphatidylserine at the mitochondrial inner membrane by phosphatidylserine decarboxylase. Phosphatidylserine, itself, is synthesized using a base-exchange reaction with phosphatidylcholine. This reaction is catalyzed by phosphatidylserine synthase which is located in the endoplasmic reticulum membrane.

Reactions among these elements:
1. Ethanolamine + Adenosine triphosphate => O-Phosphoethanolamine + Adenosine diphosphate + Hydrogen Ion; catalyst: Choline/ethanolamine kinase
2. Cytidine triphosphate + O-Phosphoethanolamine => Pyrophosphate + CDP-ethanolamine; catalyst: Ethanolamine-phosphate cytidylyltransferase (PCYT2)
3. CDP-ethanolamine + DG(22:0/16:1(9Z)/0:0) => Cytidine monophosphate + PE(22:0/16:1(9Z)); catalyst: Choline/ethanolaminephosphotransferase
4. PC(22:0/16:1(9Z)) + L-Serine => Choline + PS(22:0/16:1(9Z)); catalyst: Phosphatidylserine synthase
5. PS(22:0/16:1(9Z)) => PE(22:0/16:1(9Z)) + Carbon dioxide; catalyst: Phosphatidylserine decarboxylase

Proteins:
Ethanolamine-phosphate cytidylyltransferase (PCYT2, Q5EA75)

Metabolites:
Adenosine diphosphate; Adenosine triphosphate; Carbon dioxide; CDP-ethanolamine; Choline; Cytidine monophosphate; Cytidine triphosphate; DG(22:0/16:1(9Z)/0:0); Ethanolamine; Hydrogen Ion; L-Serine; O-Phosphoethanolamine; PC(22:0/16:1(9Z)); PE(22:0/16:1(9Z)); Phosphatidylcholine; PS(22:0/16:1(9Z)); Pyrophosphate

References:
PMID 19393038, PMID 16305752, PMID 6859873